# Cardiolipin Biosynthesis CL(a-13:0/a-15:0/16:0/i-24:0) (SMP0359445)

Organism: Homo sapiens
Category: Metabolite Pathway / Metabolic

## Description
Cardiolipin (CL) is an important component of the inner mitochondrial membrane where it constitutes about 20% of the total lipid composition. It is essential for the optimal function of numerous enzymes that are involved in mitochondrial energy metabolism (Wikipedia). Cardiolipin biosynthesis occurs mainly in the mitochondria, but there also exists an alternative synthesis route for CDP-diacylglycerol that takes place in the endoplasmic reticulum. This second route may supplement this pathway. All membrane-localized enzymes are coloured dark green in the image. First, dihydroxyacetone phosphate (or glycerone phosphate) from glycolysis is used by the cytosolic enzyme glycerol-3-phosphate dehydrogenase [NAD(+)] to synthesize sn-glycerol 3-phosphate. Second, the mitochondrial outer membrane enzyme glycerol-3-phosphate acyltransferase esterifies an acyl-group to the sn-1 position of sn-glycerol 3-phosphate to form 1-acyl-sn-glycerol 3-phosphate (lysophosphatidic acid or LPA). Third, the enzyme 1-acyl-sn-glycerol-3-phosphate acyltransferase converts LPA into phosphatidic acid (PA or 1,2-diacyl-sn-glycerol 3-phosphate) by esterifying an acyl-group to the sn-2 position of the glycerol backbone. PA is then transferred to the inner mitochondrial membrane to continue cardiolipin synthesis. Fourth, magnesium-dependent phosphatidate cytidylyltransferase catalyzes the conversion of PA into CDP-diacylglycerol. Fifth, CDP-diacylglycerol--glycerol-3-phosphate 3-phosphatidyltransferase synthesizes phosphatidylglycerophosphate (PGP). Sixth, phosphatidylglycerophosphatase and protein-tyrosine phosphatase dephosphorylates PGP to form phosphatidylglycerol (PG). Last, cardiolipin synthase catalyzes the synthesis of cardiolipin by transferring a phosphatidyl group from a second CDP-diacylglycerol to PG. It requires a divalent metal cation cofactor.

## Reactions among these elements
1. Dihydroxyacetone phosphate + NADH => Glycerol 3-phosphate + NAD; catalysed by Glycerol-3-phosphate dehydrogenase [NAD(+)], cytoplasmic (GPD1)
2. Anteisotridecanoyl-CoA + Glycerol 3-phosphate => Coenzyme A + LysoPA(a-13:0/0:0); catalysed by Glycerol-3-phosphate acyltransferase (GPAM)
3. LysoPA(a-13:0/0:0) + Anteisopentadecanoyl-CoA => PA(a-13:0/a-15:0) + Coenzyme A; catalysed by 1-Acyl-sn-glycerol-3-phosphate acyltransferase epsilon (AGPAT5)
4. Cytidine triphosphate + PA(a-13:0/a-15:0) => Pyrophosphate + CDP-DG(a-13:0/a-15:0); catalysed by Phosphatidate cytidylyltransferase 2 (CDS2)
5. CDP-DG(a-13:0/a-15:0) + Glycerol 3-phosphate => PGP(a-13:0/a-15:0) + Cytidine monophosphate; catalysed by CDP-diacylglycerol--glycerol-3-phosphate 3-phosphatidyltransferase, mitochondrial (PGS1)

## Proteins
Glycerol-3-phosphate dehydrogenase [NAD(+)], cytoplasmic (GPD1, P21695); 1-Acyl-sn-glycerol-3-phosphate acyltransferase epsilon (AGPAT5, Q9NUQ2); Phosphatidate cytidylyltransferase 2 (CDS2, O95674); CDP-diacylglycerol--glycerol-3-phosphate 3-phosphatidyltransferase, mitochondrial (PGS1, Q32NB8); Phosphatidylglycerophosphatase and protein-tyrosine phosphatase 1 (PTPMT1, Q8WUK0); Cardiolipin synthase (CRLS1, Q9UJA2); Glycerol-3-phosphate acyltransferase

## Genes in the diagram
GPAM

## Metabolites
Anteisopentadecanoyl-CoA; Anteisotridecanoyl-CoA; CDP-DG(a-13:0/a-15:0); Coenzyme A; Cytidine monophosphate; Cytidine triphosphate; Dihydroxyacetone phosphate; Glycerol 3-phosphate; Hydrogen Ion; LysoPA(a-13:0/0:0); NAD; NADH; PA(a-13:0/a-15:0); PG(16:0/16:0); PGP(a-13:0/a-15:0); Phosphate; Pyrophosphate; Water

## References
PMID 16678169, PMID 21173190, PMID 22409430, PMID 16460752, PMID 24549054, PMID 7772607, PMID 14702039, PMID 17974005